Peptidoglycan Metabolism in Holdemanella biformis DSM 3989
Subsystem of Eubacterium biforme DSM 3989 (cgj-tang/MAMBO_MCMC_run), a genome-scale metabolic model of Holdemanella biformis DSM 3989. It holds 4 reactions and 3 genes.
The model file names no subsystems; reactions are grouped by the subsystem or pathway that their identifiers have in BiGG, VMH, KEGG or MetaCyc, so a group may be only a fragment of its pathway.

1. glutamine synthetase (uaaAgld), EC 6.3.1.2
   ATP + Ammonium + Undecaprenyl-diphospho-N-acetylmuramoyl-(N-acetylglucosamine)-L-alanyl-D-glutamyl-L-lysyl-D-alanyl-D-alanine → ADP + H+ + phosphate + Undecaprenyl-diphospho-N-acetylmuramoyl-(N-acetylglucosamine)-L-alanyl-D-glutaminyl-L-lysyl-D-alanyl-D-alanine  (cytosol)
   Genes: 0000000.0.peg.1044

2. phospho-N-acetylmuramoyl-pentapeptide-transferase (gamma-glutamate), EC 2.7.8.13
   UDP-N-acetylmuramoyl-L-alanyl-gamma-D-glutamyl-L-lysyl-D-alanyl-D-alanine + Undecaprenyl phosphate → Undecaprenyl-diphospho-N-acetylmuramoyl-L-alanyl-gamma-D-glutamyl-L-lysyl-D-alanyl-D-alanine + UMP  (cytosol)
   Genes: 0000000.0.peg.1071

3. UDP-N-acetylglucosamine-N-acetylmuramyl-(pentapeptide)pyrophosphoryl-undecaprenol N-acetylglucosamine transferase, EC 2.4.1.227
   Undecaprenyl-diphospho-N-acetylmuramoyl-L-alanyl-gamma-D-glutamyl-L-lysyl-D-alanyl-D-alanine + UDP-N-acetyl-alpha-D-glucosamine(2-) → H+ + Undecaprenyl-diphospho-N-acetylmuramoyl-(N-acetylglucosamine)-L-alanyl-gamma-D-glutamyl-L-lysyl-D-alanyl-D-alanine + UDP  (cytosol)
   Genes: 0000000.0.peg.32

4. glutamine synthetase (uaaGgla), EC 6.3.1.2
   ATP + Ammonium + Undecaprenyl-diphospho-N-acetylmuramoyl-(N-acetylglucosamine)-L-alanyl-gamma-D-glutamyl-L-lysyl-D-alanyl-D-alanine → ADP + H+ + phosphate + Undecaprenyl-diphospho-N-acetylmuramoyl-(N-acetylglucosamine)-L-alanyl-D-isoglutaminyl-L-lysyl-D-alanyl-D-alanine  (cytosol)
   Genes: 0000000.0.peg.1044

Genes: 0000000.0.peg.1044, 0000000.0.peg.1071, 0000000.0.peg.32